Nitrogen metabolism in Oceanobacillus iheyensis HTE831
Subsystem of KBase model GCF_000011245.1, a genome-scale metabolic model of Oceanobacillus iheyensis HTE831. It holds 3 reactions and 2 genes.
The model file names no subsystems; reactions are grouped by the subsystem or pathway that their identifiers have in BiGG, VMH, KEGG or MetaCyc, so a group may be only a fragment of its pathway.

reaction | equation | compartment | EC | gene rule | PMID
carbonate hydro-lyase (carbon-dioxide-forming) | H+ + H2CO3 <=> H2O + CO2 | cytosol | 4.2.1.1 | OB_RS05820 | -
nitric oxide, NAD(P)H2:oxygen oxidoreductase | NADH + 2 O2 + 2 NO <=> NAD + H+ + 2 Nitrate | cytosol | 1.14.12.17 | OB_RS01690 | -
nitric oxide, NADPH2:oxygen oxidoreductase | NADPH + 2 O2 + 2 NO <=> NADP + H+ + 2 Nitrate | cytosol | 1.14.12.17 | OB_RS01690 | -

Genes: OB_RS05820, OB_RS01690